model_Tgondii_diamond (BioSystemsUM/merlinv4_paper): Benzoate degradation
Organism: Toxoplasma gondii ME49
7 reactions and 6 genes.

1. Glutaconyl-1-CoA <=> Crotonoyl-CoA + CO2 (R03028__in), EC 1.3.8.6, 7.2.4.5
   Glutaconyl-1-CoA <-> Crotonoyl-CoA + CO2  (inside)
   Genes: TGME49_231900

2. Glutaryl-CoA + Electron-transferring flavoprotein <=> Crotonoyl-CoA + Reduced electron-transferring flavoprotein + CO2 (R02488__in), EC 1.3.8.6
   Electron-transferring flavoprotein + Glutaryl-CoA <-> Crotonoyl-CoA + Reduced electron-transferring flavoprotein + CO2  (inside)
   Genes: TGME49_231900

3. (S)-3-Hydroxybutanoyl-CoA <=> Crotonoyl-CoA + H2O (R03026__in), EC 4.2.1.17
   (S)-3-Hydroxybutanoyl-CoA <-> H2O + Crotonoyl-CoA  (inside)
   Genes: TGME49_317705 or TGME49_242390

4. (S)-3-Hydroxybutanoyl-CoA + NADP+ <=> Acetoacetyl-CoA + NADPH + H+ (R01976__in), EC 1.1.1.157
   NADP+ + (S)-3-Hydroxybutanoyl-CoA <-> H+ + Acetoacetyl-CoA + NADPH  (inside)
   Genes: TGME49_232090

5. 2 Acetyl-CoA <=> CoA + Acetoacetyl-CoA (R00238__in), EC 2.3.1.9, 2.3.1.16
   2 Acetyl-CoA <-> Acetoacetyl-CoA + CoA  (inside)
   Genes: TGME49_273740 or TGME49_301120

6. 3-Oxopimeloyl-CoA + CoA <=> Glutaryl-CoA + Acetyl-CoA (R05586__in), EC 2.3.1.16
   3-Oxopimeloyl-CoA + CoA <-> Glutaryl-CoA + Acetyl-CoA  (inside)
   Genes: TGME49_273740

7. Succinyl-CoA + Acetyl-CoA <=> CoA + 3-Oxoadipyl-CoA (R00829__in), EC 2.3.1.174, 2.3.1.16
   Succinyl-CoA + Acetyl-CoA <-> 3-Oxoadipyl-CoA + CoA  (inside)
   Genes: TGME49_273740

Genes: TGME49_231900, TGME49_273740, TGME49_232090, TGME49_317705, TGME49_242390, TGME49_301120